One subsystem of CP020100 (sDiegoMart/coralme), a genome-scale metabolic model of an organism or community that the file does not name: 96 reactions and 11 genes.
The model file names no subsystems; reactions are grouped by the subsystem or pathway that their identifiers have in BiGG, VMH, KEGG or MetaCyc, so a group may be only a fragment of its pathway.

1. Diacylglycerol kinase (n-C12:0), EC 2.7.1.107
   ATP + 1,2-Diacyl-sn-glycerol (didodecanoyl, n-C12:0) -> ADP + H+ + 1,2-didodecanoyl-sn-glycerol 3-phosphate  (cytosol)
   Genes: G_PA14_17675

2. CDP-diacylglycerol synthetase (n-C12:0), EC 2.7.7.41
   H+ + CTP + 1,2-didodecanoyl-sn-glycerol 3-phosphate -> Diphosphate + CDP-1,2-didodecanoylglycerol  (cytosol)
   Genes: G_PA14_17120

3. Phosphatidylglycerol synthase (n-C12:0), EC 2.7.8.5
   Glycerol 3-phosphate + CDP-1,2-didodecanoylglycerol -> H+ + CMP + Phosphatidylglycerophosphate (didodecanoyl, n-C12:0)  (cytosol)
   Genes: G_PA14_30670

4. Phosphatidylglycerol phosphate phosphatase (n-C14:0), EC 3.1.3.27
   H2O + Phosphatidylglycerophosphate (didodecanoyl, n-C12:0) -> Phosphate + Phosphatidylglycerol (didodecanoyl, n-C12:0)  (cytosol)
   Genes: G_PA14_11470

5. Phosphatidylserine syntase (n-C12:0), EC 2.7.8.8
   L-Serine + CDP-1,2-didodecanoylglycerol -> H+ + CMP + Phosphatidylserine (didodecanoyl, n-C12:0)  (cytosol)
   Genes: G_PA14_62120

6. Phosphatidylserine decarboxylase (n-C12:0), EC 4.1.1.65
   H+ + Phosphatidylserine (didodecanoyl, n-C12:0) -> Phosphatidylethanolamine (didodecanoyl, n-C12:0) + CO2  (cytosol)
   Genes: G_PA14_65500

7. Diacylglycerol kinase (n-C14:0), EC 2.7.1.107
   ATP + 1,2-Diacyl-sn-glycerol (ditetradecanoyl, n-C14:0) -> ADP + H+ + 1,2-ditetradecanoyl-sn-glycerol 3-phosphate  (cytosol)
   Genes: G_PA14_17675

8. CDP-diacylglycerol synthetase (n-C14:0), EC 2.7.7.41
   H+ + CTP + 1,2-ditetradecanoyl-sn-glycerol 3-phosphate -> Diphosphate + CDP-1,2-ditetradecanoylglycerol  (cytosol)
   Genes: G_PA14_17120

9. Phosphatidylglycerol synthase (n-C14:0), EC 2.7.8.5
   Glycerol 3-phosphate + CDP-1,2-ditetradecanoylglycerol -> H+ + CMP + Phosphatidylglycerophosphate (ditetradecanoyl, n-C14:0)  (cytosol)
   Genes: G_PA14_30670

10. Phosphatidylserine syntase (n-C14:0), EC 2.7.8.8
   L-Serine + CDP-1,2-ditetradecanoylglycerol -> H+ + CMP + Phosphatidylserine (ditetradecanoyl, n-C14:0)  (cytosol)
   Genes: G_PA14_62120

11. Phosphatidylserine decarboxylase (n-C14:0), EC 4.1.1.65
   H+ + Phosphatidylserine (ditetradecanoyl, n-C14:0) -> Phosphatidylethanolamine (ditetradecanoyl, n-C14:0) + CO2  (cytosol)
   Genes: G_PA14_65500

12. Diacylglycerol kinase (n-C14:1), EC 2.7.1.107
   ATP + 1,2-Diacyl-sn-glycerol (ditetradec-7-enoyl, n-C14:1) -> ADP + H+ + 1,2-ditetradec-7-enoyl-sn-glycerol 3-phosphate  (cytosol)
   Genes: G_PA14_17675

13. CDP-diacylglycerol synthetase (n-C14:1), EC 2.7.7.41
   H+ + CTP + 1,2-ditetradec-7-enoyl-sn-glycerol 3-phosphate -> Diphosphate + CDP-1,2-ditetradec-7-enoylglycerol  (cytosol)
   Genes: G_PA14_17120

14. Phosphatidylglycerol synthase (n-C14:1), EC 2.7.8.5
   Glycerol 3-phosphate + CDP-1,2-ditetradec-7-enoylglycerol -> H+ + CMP + Phosphatidylglycerophosphate (ditetradec-7-enoyl, n-C14:1)  (cytosol)
   Genes: G_PA14_30670

15. Phosphatidylserine syntase (n-C14:1), EC 2.7.8.8
   L-Serine + CDP-1,2-ditetradec-7-enoylglycerol -> H+ + CMP + Phosphatidylserine (ditetradec-7-enoyl, n-C14:1)  (cytosol)
   Genes: G_PA14_62120

16. Phosphatidylserine decarboxylase (n-C14:1), EC 4.1.1.65
   H+ + Phosphatidylserine (ditetradec-7-enoyl, n-C14:1) -> Phosphatidylethanolamine (ditetradec-7-enoyl, n-C14:1) + CO2  (cytosol)
   Genes: G_PA14_65500

17. Diacylglycerol kinase (n-C16:0), EC 2.7.1.107
   ATP + 1,2-Diacyl-sn-glycerol (dihexadecanoyl, n-C16:0) -> ADP + H+ + 1,2-dihexadecanoyl-sn-glycerol 3-phosphate  (cytosol)
   Genes: G_PA14_17675

18. CDP-diacylglycerol synthetase (n-C16:0), EC 2.7.7.41
   H+ + CTP + 1,2-dihexadecanoyl-sn-glycerol 3-phosphate -> Diphosphate + CDP-1,2-dihexadecanoylglycerol  (cytosol)
   Genes: G_PA14_17120

19. Phosphatidylglycerol synthase (n-C16:0), EC 2.7.8.5
   Glycerol 3-phosphate + CDP-1,2-dihexadecanoylglycerol -> H+ + CMP + Phosphatidylglycerophosphate (dihexadecanoyl, n-C16:0)  (cytosol)
   Genes: G_PA14_30670

20. Phosphatidylglycerol phosphate phosphatase (n-C16:0), EC 3.1.3.27
   H2O + Phosphatidylglycerophosphate (dihexadecanoyl, n-C16:0) -> Phosphate + Phosphatidylglycerol (dihexadecanoyl, n-C16:0)  (cytosol)
   Genes: G_PA14_11470

21. Phosphatidylserine syntase (n-C16:0), EC 2.7.8.8
   L-Serine + CDP-1,2-dihexadecanoylglycerol -> H+ + CMP + Phosphatidylserine (dihexadecanoyl, n-C16:0)  (cytosol)
   Genes: G_PA14_62120

22. Phosphatidylserine decarboxylase (n-C16:0), EC 4.1.1.65
   H+ + Phosphatidylserine (dihexadecanoyl, n-C16:0) -> Phosphatidylethanolamine (dihexadecanoyl, n-C16:0) + CO2  (cytosol)
   Genes: G_PA14_65500

23. Diacylglycerol kinase (n-C18:0), EC 2.7.1.107
   ATP + 1,2-Diacyl-sn-glycerol (dioctadecanoyl, n-C18:0) -> ADP + H+ + 1,2-dioctadecanoyl-sn-glycerol 3-phosphate  (cytosol)
   Genes: G_PA14_17675

24. CDP-diacylglycerol synthetase (n-C18:0), EC 2.7.7.41
   H+ + CTP + 1,2-dioctadecanoyl-sn-glycerol 3-phosphate -> Diphosphate + CDP-1,2-dioctadecanoylglycerol  (cytosol)
   Genes: G_PA14_17120

25. Phosphatidylglycerol synthase (n-C18:0), EC 2.7.8.5
   Glycerol 3-phosphate + CDP-1,2-dioctadecanoylglycerol -> H+ + CMP + Phosphatidylglycerophosphate (dioctadecanoyl, n-C18:0)  (cytosol)
   Genes: G_PA14_30670

26. Phosphatidylglycerol phosphate phosphatase (n-C18:0), EC 3.1.3.27
   H2O + Phosphatidylglycerophosphate (dioctadecanoyl, n-C18:0) -> Phosphate + Phosphatidylglycerol (dioctadecanoyl, n-C18:0)  (cytosol)
   Genes: G_PA14_11470

27. Phosphatidylserine syntase (n-C18:0), EC 2.7.8.8
   L-Serine + CDP-1,2-dioctadecanoylglycerol -> H+ + CMP + Phosphatidylserine (dioctadecanoyl, n-C18:0)  (cytosol)
   Genes: G_PA14_62120

28. Phosphatidylserine decarboxylase (n-C18:0), EC 4.1.1.65
   H+ + Phosphatidylserine (dioctadecanoyl, n-C18:0) -> Phosphatidylethanolamine (dioctadecanoyl, n-C18:0) + CO2  (cytosol)
   Genes: G_PA14_65500

29. Lysophospholipase L1 (2-acylglycerophosphotidate, n-C12:0) (periplasm), EC 3.1.1.5, 3.1.2.-
   H2O + 1-dodecanoyl-sn-glycerol 3-phosphate -> H+ + Dodecanoate (n-C12:0) + Glycerol 3-phosphate  (periplasm)
   Genes: G_PA14_27160

30. Lysophospholipase L1 (2-acylglycerophosphotidate, n-C14:0) (periplasm), EC 3.1.1.5, 3.1.2.-
   H2O + 1-tetradecanoyl-sn-glycerol 3-phosphate -> H+ + Tetradecanoate (n-C14:0) + Glycerol 3-phosphate  (periplasm)
   Genes: G_PA14_27160

31. Lysophospholipase L1 (2-acylglycerophosphotidate, n-C14:1) (periplasm), EC 3.1.1.5, 3.1.2.-
   H2O + 1-tetradec-7-enoyl-sn-glycerol 3-phosphate -> H+ + Tetradecenoate (n-C14:1) + Glycerol 3-phosphate  (periplasm)
   Genes: G_PA14_27160

32. Lysophospholipase L1 (2-acylglycerophosphotidate, n-C16:0) (periplasm), EC 3.1.1.5, 3.1.2.-
   H2O + 1-hexadecanoyl-sn-glycerol 3-phosphate -> H+ + Hexadecanoate (n-C16:0) + Glycerol 3-phosphate  (periplasm)
   Genes: G_PA14_27160

33. Lysophospholipase L1 (2-acylglycerophosphotidate, n-C16:1) (periplasm), EC 3.1.1.5, 3.1.2.-
   H2O + 1-hexadec-9-enoyl-sn-glycerol 3-phosphate -> H+ + Hexadecenoate (n-C16:1) + Glycerol 3-phosphate  (periplasm)
   Genes: G_PA14_27160

34. Lysophospholipase L1 (2-acylglycerophosphotidate, n-C18:0) (periplasm), EC 3.1.1.5, 3.1.2.-
   H2O + 1-octadecanoyl-sn-glycerol 3-phosphate -> H+ + Octadecanoate (n-C18:0) + Glycerol 3-phosphate  (periplasm)
   Genes: G_PA14_27160

35. Lysophospholipase L1 (2-acylglycerophosphotidate, n-C18:1) (periplasm), EC 3.1.1.5, 3.1.2.-
   H2O + 1-octadec-11-enoyl-sn-glycerol 3-phosphate -> H+ + Octadecenoate (n-C18:1) + Glycerol 3-phosphate  (periplasm)
   Genes: G_PA14_27160

36. Lysophospholipase L1 (2-acylglycerophosphoglycerol, n-C12:0) (periplasm), EC 3.1.1.5, 3.1.2.-
   H2O + 1-Acyl-sn-glycero-3-phosphoglycerol (n-C12:0) -> H+ + Dodecanoate (n-C12:0) + Glycerophosphoglycerol  (periplasm)
   Genes: G_PA14_27160

37. Phosphatidylglycerol phosphate phosphatase (periplasm, n-C14:0), EC 3.1.3.27
   H2O + Phosphatidylglycerophosphate (didodecanoyl, n-C12:0) -> Phosphate + Phosphatidylglycerol (didodecanoyl, n-C12:0)  (periplasm)
   Genes: G_PA14_11470

38. Cardiolipin synthase (periplasmic, n-C12:0), EC 2.7.8.-
   2 Phosphatidylglycerol (didodecanoyl, n-C12:0) <-> Cardiolipin (tetradodecanoyl, n-C12:0) + Glycerol  (periplasm)
   Genes: G_PA14_71220

39. Cardiolipin hydrolase (periplasm, n-C12:0)
   H2O + Cardiolipin (tetradodecanoyl, n-C12:0) -> H+ + 1,2-didodecanoyl-sn-glycerol 3-phosphate + Phosphatidylglycerol (didodecanoyl, n-C12:0)  (periplasm)

40. Cardiolipin synthase (periplasmic, n-C14:0), EC 2.7.8.-
   2 Phosphatidylglycerol (ditetradecanoyl, n-C14:0) <-> Cardiolipin (tetratetradecanoyl, n-C14:0) + Glycerol  (periplasm)
   Genes: G_PA14_71220

41. Cardiolipin hydrolase (periplasm, n-C14:0)
   H2O + Cardiolipin (tetratetradecanoyl, n-C14:0) -> H+ + 1,2-ditetradecanoyl-sn-glycerol 3-phosphate + Phosphatidylglycerol (ditetradecanoyl, n-C14:0)  (periplasm)

42. Cardiolipin synthase (periplasmic, n-C14:1), EC 2.7.8.-
   2 Phosphatidylglycerol (ditetradec-7-enoyl, n-C14:1) <-> Cardiolipin (tetratetradec-7-enoyl, n-C14:1) + Glycerol  (periplasm)
   Genes: G_PA14_71220

43. Cardiolipin hydrolase (periplasm, n-C14:1)
   H2O + Cardiolipin (tetratetradec-7-enoyl, n-C14:1) -> H+ + 1,2-ditetradec-7-enoyl-sn-glycerol 3-phosphate + Phosphatidylglycerol (ditetradec-7-enoyl, n-C14:1)  (periplasm)

44. Cardiolipin synthase (periplasmic, n-C16:0), EC 2.7.8.-
   2 Phosphatidylglycerol (dihexadecanoyl, n-C16:0) <-> Cardiolipin (tetrahexadecanoyl, n-C16:0) + Glycerol  (periplasm)
   Genes: G_PA14_71220

45. Cardiolipin hydrolase (periplasm, n-C16:0)
   H2O + Cardiolipin (tetrahexadecanoyl, n-C16:0) -> H+ + Phosphatidylglycerol (dihexadecanoyl, n-C16:0) + 1,2-dihexadecanoyl-sn-glycerol 3-phosphate  (periplasm)

46. Phospholipase A2 (phosphatidylglycerol, n-C16:0) (periplasm)
   H2O + Phosphatidylglycerol (dihexadecanoyl, n-C16:0) -> H+ + Hexadecanoate (n-C16:0) + 1-Acyl-sn-glycero-3-phosphoglycerol (n-C16:0)  (periplasm)

47. Lysophospholipase L1 (2-acylglycerophosphoglycerol, n-C16:0) (periplasm), EC 3.1.1.5, 3.1.2.-
   H2O + 1-Acyl-sn-glycero-3-phosphoglycerol (n-C16:0) -> H+ + Hexadecanoate (n-C16:0) + Glycerophosphoglycerol  (periplasm)
   Genes: G_PA14_27160

48. Cardiolipin synthase (periplasmic, n-C16:1), EC 2.7.8.-
   2 Phosphatidylglycerol (dihexadec-9-enoyl, n-C16:1) <-> Cardiolipin (tetrahexadec-9-enoyl, n-C16:1) + Glycerol  (periplasm)
   Genes: G_PA14_71220

49. Cardiolipin hydrolase (periplasm, n-C16:1)
   H2O + Cardiolipin (tetrahexadec-9-enoyl, n-C16:1) -> H+ + 1,2-dihexadec-9-enoyl-sn-glycerol 3-phosphate + Phosphatidylglycerol (dihexadec-9-enoyl, n-C16:1)  (periplasm)

50. Cardiolipin synthase (periplasmic, n-C18:0), EC 2.7.8.-
   2 Phosphatidylglycerol (dioctadecanoyl, n-C18:0) <-> Cardiolipin (tetraoctadecanoyl, n-C18:0) + Glycerol  (periplasm)
   Genes: G_PA14_71220

51. Cardiolipin hydrolase (periplasm, n-C18:0)
   H2O + Cardiolipin (tetraoctadecanoyl, n-C18:0) -> H+ + 1,2-dioctadecanoyl-sn-glycerol 3-phosphate + Phosphatidylglycerol (dioctadecanoyl, n-C18:0)  (periplasm)

52. Cardiolipin synthase (periplasmic, n-C18:1), EC 2.7.8.-
   2 Phosphatidylglycerol (dioctadec-11-enoyl, n-C18:1) <-> Cardiolipin (tetraoctadec-11-enoyl, n-C18:1) + Glycerol  (periplasm)
   Genes: G_PA14_71220

53. Cardiolipin hydrolase (periplasm, n-C18:1)
   H2O + Cardiolipin (tetraoctadec-11-enoyl, n-C18:1) -> H+ + 1,2-dioctadec-11-enoyl-sn-glycerol 3-phosphate + Phosphatidylglycerol (dioctadec-11-enoyl, n-C18:1)  (periplasm)

54. Phosphatidylglycerol phosphate phosphatase (periplasm, n-C14:0), EC 3.1.3.27
   H2O + Phosphatidylglycerophosphate (ditetradecanoyl, n-C14:0) -> Phosphate + Phosphatidylglycerol (ditetradecanoyl, n-C14:0)  (periplasm)
   Genes: G_PA14_11470

55. Phosphatidylglycerol phosphate phosphatase (periplasm, n-C14:1), EC 3.1.3.27
   H2O + Phosphatidylglycerophosphate (ditetradec-7-enoyl, n-C14:1) -> Phosphate + Phosphatidylglycerol (ditetradec-7-enoyl, n-C14:1)  (periplasm)
   Genes: G_PA14_11470

56. Phosphatidylglycerol phosphate phosphatase (periplasm, n-C16:0), EC 3.1.3.27
   H2O + Phosphatidylglycerophosphate (dihexadecanoyl, n-C16:0) -> Phosphate + Phosphatidylglycerol (dihexadecanoyl, n-C16:0)  (periplasm)
   Genes: G_PA14_11470

57. Phosphatidylglycerol phosphate phosphatase (periplasm, n-C16:1), EC 3.1.3.27
   H2O + Phosphatidylglycerophosphate (dihexadec-9-enoyl, n-C16:1) -> Phosphate + Phosphatidylglycerol (dihexadec-9-enoyl, n-C16:1)  (periplasm)
   Genes: G_PA14_11470

58. Phosphatidylglycerol phosphate phosphatase (periplasm, n-C18:0), EC 3.1.3.27
   H2O + Phosphatidylglycerophosphate (dioctadecanoyl, n-C18:0) -> Phosphate + Phosphatidylglycerol (dioctadecanoyl, n-C18:0)  (periplasm)
   Genes: G_PA14_11470

59. Phosphatidylglycerol phosphate phosphatase (periplasm, n-C18:1), EC 3.1.3.27
   H2O + Phosphatidylglycerophosphate (dioctadec-11-enoyl, n-C18:1) -> Phosphate + Phosphatidylglycerol (dioctadec-11-enoyl, n-C18:1)  (periplasm)
   Genes: G_PA14_11470

60. Phospholipase A2 (phosphatidylethanolamine, n-C16:0) (periplasm)
   H2O + Phosphatidylethanolamine (dihexadecanoyl, n-C16:0) -> H+ + Hexadecanoate (n-C16:0) + 1-Acyl-sn-glycero-3-phosphoethanolamine (n-C16:0)  (periplasm)

61. Lysophospholipase L1 (2-acylglycerophosphoethanolamine, n-C16:0) (periplasm), EC 3.1.1.5, 3.1.2.-
   H2O + 1-Acyl-sn-glycero-3-phosphoethanolamine (n-C16:0) -> H+ + Hexadecanoate (n-C16:0) + Sn-Glycero-3-phosphoethanolamine  (periplasm)
   Genes: G_PA14_27160

62. Phospholipase A2 (phosphatidylethanolamine, n-C18:0) (periplasm)
   H2O + Phosphatidylethanolamine (dioctadecanoyl, n-C18:0) -> H+ + Octadecanoate (n-C18:0) + 1-Acyl-sn-glycero-3-phosphoethanolamine (n-C18:0)  (periplasm)

63. Lysophospholipase L1 (2-acylglycerophosphoethanolamine, n-C18:0) (periplasm), EC 3.1.1.5, 3.1.2.-
   H2O + 1-Acyl-sn-glycero-3-phosphoethanolamine (n-C18:0) -> H+ + Octadecanoate (n-C18:0) + Sn-Glycero-3-phosphoethanolamine  (periplasm)
   Genes: G_PA14_27160

64. sn-Glycerol-3-phosphate:NAD+ 2-oxidoreductase, EC 1.1.1.94
   H+ + NADH + Dihydroxyacetone phosphate -> NAD+ + Glycerol 3-phosphate  (cytosol)
   Genes: G_PA14_43640

65. Glycerol-3-phosphate acyltransferase (C12:0), EC 2.3.1.15
   Dodecanoyl-ACP (n-C12:0ACP) + Glycerol 3-phosphate -> Acyl carrier protein + 1-dodecanoyl-sn-glycerol 3-phosphate  (cytosol)
   Genes: G_PA14_16860

66. 1-tetradecanoyl-sn-glycerol 3-phosphate O-acyltransferase (n-C12:0), EC 2.3.1.51
   Dodecanoyl-ACP (n-C12:0ACP) + 1-dodecanoyl-sn-glycerol 3-phosphate -> Acyl carrier protein + 1,2-didodecanoyl-sn-glycerol 3-phosphate  (cytosol)
   Genes: G_PA14_00060

67. Glycerol-3-phosphate acyltransferase (C14:0), EC 2.3.1.15
   Myristoyl-ACP (n-C14:0ACP) + Glycerol 3-phosphate -> Acyl carrier protein + 1-tetradecanoyl-sn-glycerol 3-phosphate  (cytosol)
   Genes: G_PA14_16860

68. 1-tetradecanoyl-sn-glycerol 3-phosphate O-acyltransferase (n-C14:0), EC 2.3.1.51
   Myristoyl-ACP (n-C14:0ACP) + 1-tetradecanoyl-sn-glycerol 3-phosphate -> Acyl carrier protein + 1,2-ditetradecanoyl-sn-glycerol 3-phosphate  (cytosol)
   Genes: G_PA14_00060

69. Glycerol-3-phosphate acyltransferase (C14:1), EC 2.3.1.15
   Cis-tetradec-7-enoyl-[acyl-carrier protein] (n-C14:1) + Glycerol 3-phosphate -> Acyl carrier protein + 1-tetradec-7-enoyl-sn-glycerol 3-phosphate  (cytosol)
   Genes: G_PA14_16860

70. 1-tetradec-7-enoyl-sn-glycerol 3-phosphate O-acyltransferase (n-C14:1), EC 2.3.1.51
   Cis-tetradec-7-enoyl-[acyl-carrier protein] (n-C14:1) + 1-tetradec-7-enoyl-sn-glycerol 3-phosphate -> Acyl carrier protein + 1,2-ditetradec-7-enoyl-sn-glycerol 3-phosphate  (cytosol)
   Genes: G_PA14_00060

71. Glycerol-3-phosphate acyltransferase (C16:0), EC 2.3.1.15
   Palmitoyl-ACP (n-C16:0ACP) + Glycerol 3-phosphate -> Acyl carrier protein + 1-hexadecanoyl-sn-glycerol 3-phosphate  (cytosol)
   Genes: G_PA14_16860

72. 1-hexadecanoyl-sn-glycerol 3-phosphate O-acyltransferase (n-C16:0), EC 2.3.1.51
   Palmitoyl-ACP (n-C16:0ACP) + 1-hexadecanoyl-sn-glycerol 3-phosphate -> Acyl carrier protein + 1,2-dihexadecanoyl-sn-glycerol 3-phosphate  (cytosol)
   Genes: G_PA14_00060

73. Glycerol-3-phosphate acyltransferase (C16:1), EC 2.3.1.15
   Cis-hexadec-9-enoyl-[acyl-carrier protein] (n-C16:1) + Glycerol 3-phosphate -> Acyl carrier protein + 1-hexadec-9-enoyl-sn-glycerol 3-phosphate  (cytosol)
   Genes: G_PA14_16860

74. 1-hexadec-7-enoyl-sn-glycerol 3-phosphate O-acyltransferase (n-C16:1), EC 2.3.1.51
   Cis-hexadec-9-enoyl-[acyl-carrier protein] (n-C16:1) + 1-hexadec-9-enoyl-sn-glycerol 3-phosphate -> Acyl carrier protein + 1,2-dihexadec-9-enoyl-sn-glycerol 3-phosphate  (cytosol)
   Genes: G_PA14_00060

75. CDP-diacylglycerol synthetase (n-C16:1), EC 2.7.7.41
   H+ + CTP + 1,2-dihexadec-9-enoyl-sn-glycerol 3-phosphate -> Diphosphate + CDP-1,2-dihexadec-9-enoylglycerol  (cytosol)
   Genes: G_PA14_17120

76. Phosphatidylglycerol synthase (n-C16:1), EC 2.7.8.5
   Glycerol 3-phosphate + CDP-1,2-dihexadec-9-enoylglycerol -> H+ + CMP + Phosphatidylglycerophosphate (dihexadec-9-enoyl, n-C16:1)  (cytosol)
   Genes: G_PA14_30670

77. Phosphatidylglycerol phosphate phosphatase (n-C16:1), EC 3.1.3.27
   H2O + Phosphatidylglycerophosphate (dihexadec-9-enoyl, n-C16:1) -> Phosphate + Phosphatidylglycerol (dihexadec-9-enoyl, n-C16:1)  (cytosol)
   Genes: G_PA14_11470

78. Phosphatidylserine syntase (n-C16:1), EC 2.7.8.8
   L-Serine + CDP-1,2-dihexadec-9-enoylglycerol -> H+ + CMP + Phosphatidylserine (dihexadec-9-enoyl, n-C16:1)  (cytosol)
   Genes: G_PA14_62120

79. Phosphatidylserine decarboxylase (n-C16:1), EC 4.1.1.65
   H+ + Phosphatidylserine (dihexadec-9-enoyl, n-C16:1) -> Phosphatidylethanolamine (dihexadec-9enoyl, n-C16:1) + CO2  (cytosol)
   Genes: G_PA14_65500

80. Phosphatidate phosphatase (n-C16:1)
   H2O + 1,2-dihexadec-9-enoyl-sn-glycerol 3-phosphate -> Phosphate + 1,2-Diacyl-sn-glycerol (dihexadec-9-enoyl, n-C16:1)  (cytosol)

81. Diacylglycerol kinase (n-C16:1), EC 2.7.1.107
   ATP + 1,2-Diacyl-sn-glycerol (dihexadec-9-enoyl, n-C16:1) -> ADP + H+ + 1,2-dihexadec-9-enoyl-sn-glycerol 3-phosphate  (cytosol)
   Genes: G_PA14_17675

82. Glycerol-3-phosphate acyltransferase (C18:0), EC 2.3.1.15
   Octadecanoyl-ACP (n-C18:0ACP) + Glycerol 3-phosphate -> Acyl carrier protein + 1-octadecanoyl-sn-glycerol 3-phosphate  (cytosol)
   Genes: G_PA14_16860

83. 1-octadecanoyl-sn-glycerol 3-phosphate O-acyltransferase (n-C18:0), EC 2.3.1.51
   Octadecanoyl-ACP (n-C18:0ACP) + 1-octadecanoyl-sn-glycerol 3-phosphate -> Acyl carrier protein + 1,2-dioctadecanoyl-sn-glycerol 3-phosphate  (cytosol)
   Genes: G_PA14_00060

84. Glycerol-3-phosphate acyltransferase (C18:1), EC 2.3.1.15
   Cis-octadec-11-enoyl-[acyl-carrier protein] (n-C18:1) + Glycerol 3-phosphate -> Acyl carrier protein + 1-octadec-11-enoyl-sn-glycerol 3-phosphate  (cytosol)
   Genes: G_PA14_16860

85. 1-octadec-7-enoyl-sn-glycerol 3-phosphate O-acyltransferase (n-C18:1), EC 2.3.1.51
   Cis-octadec-11-enoyl-[acyl-carrier protein] (n-C18:1) + 1-octadec-11-enoyl-sn-glycerol 3-phosphate -> Acyl carrier protein + 1,2-dioctadec-11-enoyl-sn-glycerol 3-phosphate  (cytosol)
   Genes: G_PA14_00060

86. CDP-diacylglycerol synthetase (n-C18:1), EC 2.7.7.41
   H+ + CTP + 1,2-dioctadec-11-enoyl-sn-glycerol 3-phosphate -> Diphosphate + CDP-1,2-dioctadec-11-enoylglycerol  (cytosol)
   Genes: G_PA14_17120

87. Phosphatidylglycerol synthase (n-C18:1), EC 2.7.8.5
   Glycerol 3-phosphate + CDP-1,2-dioctadec-11-enoylglycerol -> H+ + CMP + Phosphatidylglycerophosphate (dioctadec-11-enoyl, n-C18:1)  (cytosol)
   Genes: G_PA14_30670

88. Phosphatidylglycerol phosphate phosphatase (n-C18:1), EC 3.1.3.27
   H2O + Phosphatidylglycerophosphate (dioctadec-11-enoyl, n-C18:1) -> Phosphate + Phosphatidylglycerol (dioctadec-11-enoyl, n-C18:1)  (cytosol)
   Genes: G_PA14_11470

89. Phosphatidylserine syntase (n-C18:1), EC 2.7.8.8
   L-Serine + CDP-1,2-dioctadec-11-enoylglycerol -> H+ + CMP + Phosphatidylserine (dioctadec-11-enoyl, n-C18:1)  (cytosol)
   Genes: G_PA14_62120

90. Phosphatidylserine decarboxylase (n-C18:1), EC 4.1.1.65
   H+ + Phosphatidylserine (dioctadec-11-enoyl, n-C18:1) -> Phosphatidylethanolamine (dioctadec-11-enoyl, n-C18:1) + CO2  (cytosol)
   Genes: G_PA14_65500

91. Phosphatidate phosphatase (n-C18:1)
   H2O + 1,2-dioctadec-11-enoyl-sn-glycerol 3-phosphate -> Phosphate + 1,2-Diacyl-sn-glycerol (dioctadec-11-enoyl, n-C18:1)  (cytosol)

92. Diacylglycerol kinase (n-C18:1), EC 2.7.1.107
   ATP + 1,2-Diacyl-sn-glycerol (dioctadec-11-enoyl, n-C18:1) -> ADP + H+ + 1,2-dioctadec-11-enoyl-sn-glycerol 3-phosphate  (cytosol)
   Genes: G_PA14_17675

93. Phospholipase A2 (phosphatidylethanolamine, n-C12:0) (periplasm)
   H2O + Phosphatidylethanolamine (didodecanoyl, n-C12:0) -> H+ + Dodecanoate (n-C12:0) + 1-Acyl-sn-glycero-3-phosphoethanolamine (n-C12:0)  (periplasm)

94. Lysophospholipase L1 (2-acylglycerophosphoethanolamine, n-C12:0) (periplasm), EC 3.1.1.5, 3.1.2.-
   H2O + 1-Acyl-sn-glycero-3-phosphoethanolamine (n-C12:0) -> H+ + Dodecanoate (n-C12:0) + Sn-Glycero-3-phosphoethanolamine  (periplasm)
   Genes: G_PA14_27160

95. Phospholipase A2 (phosphatidylethanolamine, n-C16:1) (periplasm)
   H2O + Phosphatidylethanolamine (dihexadec-9enoyl, n-C16:1) -> H+ + Hexadecenoate (n-C16:1) + 1-Acyl-sn-glycero-3-phosphoethanolamine (n-C16:1)  (periplasm)

96. Lysophospholipase L1 (2-acylglycerophosphoethanolamine, n-C16:1) (periplasm), EC 3.1.1.5, 3.1.2.-
   H2O + 1-Acyl-sn-glycero-3-phosphoethanolamine (n-C16:1) -> H+ + Hexadecenoate (n-C16:1) + Sn-Glycero-3-phosphoethanolamine  (periplasm)
   Genes: G_PA14_27160

Genes: G_PA14_00060, G_PA14_71220, G_PA14_17675, G_PA14_17120, G_PA14_16860, G_PA14_27160, G_PA14_11470, G_PA14_30670, G_PA14_65500, G_PA14_62120, G_PA14_43640

Subsystem: Glycerophospholipid metabolism